A KEGG organism pathway
Organism: Methanococcus aeolicus (Prokaryotes > Archaea > Methanobacteriota > Methanococcus)
Genes are placed on KEGG's reference pathway by orthology. The organism may not use every step.
Only part of this genome's gene assignments is listed here. (part 4 of 4)

Further reactions:
* L-Aspartate <=> beta-Alanine. L-Aspartate <=> beta-Alanine + CO2 (R00489, EC 4.1.1.11). Catalysed by tyrosine decarboxylase / aspartate 1-decarboxylase: Maeo_1008.
* Dimethylamine <=> 2-(Methylthio)ethanesulfonate. Dimethylamine + Coenzyme M <=> 2-(Methylthio)ethanesulfonate + Methylamine (R09999, EC 2.1.1.247, 2.1.1.249). Catalysed by dimethylamine corrinoid protein: Maeo_0597.
* 8-Amino-7-(carboxyamino)nonanoate <=> Dethiobiotin. 8-Amino-7-(carboxyamino)nonanoate + ATP <=> Dethiobiotin + ADP + Orthophosphate (R12934, EC 6.3.3.3). Catalysed by dethiobiotin synthetase: Maeo_0883.
* GDP-mannose <=> GDP-4-dehydro-6-deoxy-D-mannose. GDP-mannose <=> GDP-4-dehydro-6-deoxy-D-mannose + H2O (R00888, EC 4.2.1.47). Catalysed by GDPmannose 4,6-dehydratase: Maeo_0397.
* 3'-Phosphoadenylyl sulfate <=> Sulfite. Thioredoxin + 3'-Phosphoadenylyl sulfate <=> Thioredoxin disulfide + Sulfite + Adenosine 3',5'-bisphosphate (R02021, EC 1.8.4.8). Catalysed by phosphoadenosine phosphosulfate reductase: Maeo_1177.
* Dihydrolipoylprotein <=> Lipoylprotein. Dihydrolipoylprotein + NAD+ <=> Lipoylprotein + NADH + H+ (R03815, EC 1.8.1.4). Catalysed by dihydrolipoyl dehydrogenase: Maeo_1088.
* UDP-alpha-D-galactose <=> UDP-glucose. UDP-glucose <=> UDP-alpha-D-galactose (R00291, EC 5.1.3.2). Catalysed by UDP-glucose 4-epimerase: Maeo_0378.
* GMP <=> Guanosine. GMP + H2O <=> Guanosine + Orthophosphate (R01227, EC 3.1.3.5). Catalysed by 5'/3'-nucleotidase: Maeo_0222.
* Phosphatidylserine <=> Phosphatidylethanolamine. Phosphatidylserine <=> Phosphatidylethanolamine + CO2 (R02055, EC 4.1.1.65). Catalysed by phosphatidylserine decarboxylase: Maeo_0348.
* L-Arogenate <=> L-Phenylalanine. L-Arogenate <=> L-Phenylalanine + H2O + CO2 (R00691, EC 4.2.1.51). Catalysed by prephenate dehydratase: Maeo_0499.
* Starch <=> D-Glucose 1-phosphate. Starch + Orthophosphate <=> Amylose + D-Glucose 1-phosphate (R02111, EC 2.4.1.1). Catalysed by glycogen phosphorylase: Maeo_0980.
* D-Ribose 5-phosphate <=> 5-Phospho-alpha-D-ribose 1-diphosphate. ATP + D-Ribose 5-phosphate <=> AMP + 5-Phospho-alpha-D-ribose 1-diphosphate (R01049, EC 2.7.6.1). Catalysed by ribose-phosphate pyrophosphokinase: Maeo_0167.
* D-Ribose 5-phosphate + D-Glyceraldehyde 3-phosphate + L-Glutamine <=> Pyridoxal phosphate. D-Ribose 5-phosphate + D-Glyceraldehyde 3-phosphate + L-Glutamine <=> Pyridoxal phosphate + L-Glutamate + 3 H2O + Orthophosphate (R10089, EC 4.3.3.6). Catalysed by pyridoxal 5'-phosphate synthase pdxS subunit: Maeo_1316; pyridoxal 5'-phosphate synthase pdxT subunit: Maeo_1439.
* 2-Oxoadipate <=> Glutaryl-CoA. 2-Oxoadipate + CoA + NAD+ <=> Glutaryl-CoA + CO2 + NADH + H+ (R01933, EC 1.2.1.-). Catalysed by dihydrolipoyl dehydrogenase: Maeo_1088.
* L-Glutamate <=> L-Glutamine. L-Glutamine + H2O <=> L-Glutamate + Ammonia (R00256, EC 3.5.1.2, 6.3.5.5). Catalysed by carbamoyl-phosphate synthase large subunit: Maeo_0044, Maeo_0045, Maeo_0421, Maeo_0467; carbamoyl-phosphate synthase small subunit: Maeo_0466, Maeo_0566; phosphoribosylformylglycinamidine synthase subunit PurQ / glutaminase: Maeo_0678.
* (4R)-4-Hydroxy-2-oxoglutarate <=> L-erythro-4-Hydroxyglutamate. L-erythro-4-Hydroxyglutamate + 2-Oxoglutarate <=> (4R)-4-Hydroxy-2-oxoglutarate + L-Glutamate (R05052, EC 2.6.1.1). Catalysed by aspartate aminotransferase: Maeo_1192.
* Ammonia <=> Hydroxylamine. Ammonia + NAD+ + H2O <=> Hydroxylamine + NADH + H+ (R00143, EC 1.7.99.1). Catalysed by hydroxylamine reductase: Maeo_0970.
* Acetate <=> Acetyl-CoA. ATP + Acetate + CoA <=> ADP + Acetyl-CoA + Orthophosphate (R00229, EC 6.2.1.13). Catalysed by acetate---CoA ligase (ADP-forming): Maeo_0034.
* Acetyl phosphate <=> Acetate. Acetyl phosphate + H2O <=> Acetate + Orthophosphate (R00317, EC 3.6.1.7). Catalysed by acylphosphatase: Maeo_0249.
* L-Cysteate <=> 3-Sulfopyruvate. L-Cysteate + 2-Oxoglutarate <=> 3-Sulfopyruvate + L-Glutamate (R02433, EC 2.6.1.1). Catalysed by aspartate aminotransferase: Maeo_1192.
* 3-Sulfinylpyruvate <=> 3-Sulfino-L-alanine. 3-Sulfino-L-alanine + 2-Oxoglutarate <=> 3-Sulfinylpyruvate + L-Glutamate (R02619, EC 2.6.1.1). Catalysed by aspartate aminotransferase: Maeo_1192.
* Mercaptopyruvate <=> L-Cysteine. L-Cysteine + 2-Oxoglutarate <=> Mercaptopyruvate + Glutamate (R00896, EC 2.6.1.1). Catalysed by aspartate aminotransferase: Maeo_1192.
* Phosphoenolpyruvate <=> Pyruvate. Nucleoside triphosphate + Pyruvate <=> NDP + Phosphoenolpyruvate (R02320, EC 2.7.1.40). Catalysed by pyruvate kinase: Maeo_0544.
* Phosphoenolpyruvate <=> Enolpyruvoyl-2-diphospho-5'-guanosine. Phosphoenolpyruvate + GTP <=> Enolpyruvoyl-2-diphospho-5'-guanosine + Diphosphate (R12646, EC 2.7.7.105). Catalysed by 2-phospho-L-lactate/phosphoenolpyruvate guanylyltransferase: Maeo_0658.
* Enolpyruvoyl-2-diphospho-5'-guanosine <=> Dehydro coenzyme F420-0. Enolpyruvoyl-2-diphospho-5'-guanosine + 7,8-Didemethyl-8-hydroxy-5-deazariboflavin <=> GMP + Dehydro coenzyme F420-0 (R12648, EC 2.7.8.28). Catalysed by LPPG:FO 2-phospho-L-lactate transferase: Maeo_0819.
* 2-Oxoglutarate <=> Succinyl-CoA. 2-Oxoglutarate + CoA + NAD+ <=> Succinyl-CoA + CO2 + NADH + H+ (R08549, EC 1.2.1.105). Catalysed by dihydrolipoyl dehydrogenase: Maeo_1088.
* D-Glutamate <=> D-Glutamine. D-Glutamine + H2O <=> D-Glutamate + Ammonia (R01579, EC 3.5.1.2). Catalysed by phosphoribosylformylglycinamidine synthase subunit PurQ / glutaminase: Maeo_0678.
* 5'-Methylthioadenosine <=> 5'-S-Methyl-5'-thioinosine. 5'-Methylthioadenosine + H2O <=> 5'-S-Methyl-5'-thioinosine + Ammonia (R09660, EC 3.5.4.31). Catalysed by 5-methylthioadenosine/S-adenosylhomocysteine deaminase: Maeo_0556, Maeo_0654.
* 5'-S-Methyl-5'-thioinosine <=> S-Methyl-5-thio-D-ribose 1-phosphate. 5'-S-Methyl-5'-thioinosine + Orthophosphate <=> Hypoxanthine + S-Methyl-5-thio-D-ribose 1-phosphate (R09668, EC 2.4.2.44). Catalysed by 5'-methylthioinosine phosphorylase: Maeo_0926.
* Itaconate <=> Itaconyl-CoA. ATP + Itaconate + CoA <=> ADP + Orthophosphate + Itaconyl-CoA (R02404, EC 6.2.1.5). Catalysed by succinyl-CoA synthetase alpha subunit: Maeo_0774; succinyl-CoA synthetase beta subunit: Maeo_0043.
* D-Fructose 1,6-bisphosphate <=> 6-Deoxy-5-ketofructose 1-phosphate. Methylglyoxal + D-Fructose 1,6-bisphosphate <=> D-Glyceraldehyde 3-phosphate + 6-Deoxy-5-ketofructose 1-phosphate (R10049, EC 2.2.1.11). Catalysed by fructose-bisphosphate aldolase / 6-deoxy-5-ketofructose 1-phosphate synthase: Maeo_0690.
* 6-Deoxy-5-ketofructose 1-phosphate <=> 2-Amino-3,7-dideoxy-D-threo-hept-6-ulosonic acid. L-Aspartate 4-semialdehyde + 6-Deoxy-5-ketofructose 1-phosphate <=> 2-Amino-3,7-dideoxy-D-threo-hept-6-ulosonic acid + Hydroxypyruvaldehyde phosphate (R08568, EC 2.2.1.10). Catalysed by fructose-bisphosphate aldolase / 2-amino-3,7-dideoxy-D-threo-hept-6-ulosonate synthase: Maeo_0316.
* 2-Amino-3,7-dideoxy-D-threo-hept-6-ulosonic acid <=> 3-Dehydroquinate. 2-Amino-3,7-dideoxy-D-threo-hept-6-ulosonic acid + H2O + NAD+ <=> 3-Dehydroquinate + Ammonia + NADH + H+ (R08569, EC 1.4.1.24). Catalysed by 3-dehydroquinate synthase II: Maeo_1164.
* GDP <=> GTP. GTP + Pyruvate <=> GDP + Phosphoenolpyruvate (R00430, EC 2.7.1.40). Catalysed by pyruvate kinase: Maeo_0544.
* GTP <=> 3',5'-Cyclic GMP. GTP <=> 3',5'-Cyclic GMP + Diphosphate (R00434, EC 4.6.1.1). Catalysed by adenylate cyclase, class 2: Maeo_0902.
* GMP <=> Guanosine. ATP + Guanosine <=> ADP + GMP (R01228, EC 2.7.1.73). Catalysed by nucleoside kinase: Maeo_1201.
* Xanthosine 5'-phosphate <=> Xanthosine. Xanthosine 5'-phosphate + H2O <=> Xanthosine + Orthophosphate (R02719, EC 3.1.3.5). Catalysed by 5'/3'-nucleotidase: Maeo_0222.
* dGTP <=> dGMP. dGTP + H2O <=> dGMP + Diphosphate (R01855, EC 3.6.1.-). Catalysed by XTP/dITP diphosphohydrolase: Maeo_0837.
* Deoxyguanosine <=> dGMP. dGMP + H2O <=> Deoxyguanosine + Orthophosphate (R01968, EC 3.1.3.5). Catalysed by 5'/3'-nucleotidase: Maeo_0222.
* GTP <=> 2-Amino-5-formylamino-6-(5-phospho-D-ribosylamino)pyrimidin-4(3H)-one. GTP + 3 H2O <=> 2-Amino-5-formylamino-6-(5-phospho-D-ribosylamino)pyrimidin-4(3H)-one + 2 Orthophosphate (R07306, EC 3.5.4.29). Catalysed by GTP cyclohydrolase IIa: Maeo_0818.
* 2-Amino-5-formylamino-6-(5-phospho-D-ribosylamino)pyrimidin-4(3H)-one <=> 2,5-Diamino-6-(5-phospho-D-ribosylamino)pyrimidin-4(3H)-one. 2-Amino-5-formylamino-6-(5-phospho-D-ribosylamino)pyrimidin-4(3H)-one + H2O <=> 2,5-Diamino-6-(5-phospho-D-ribosylamino)pyrimidin-4(3H)-one + Formate (R09374, EC 3.5.1.102). Catalysed by 2-amino-5-formylamino-6-ribosylaminopyrimidin-4(3H)-one 5'-monophosphate deformylase: Maeo_0663.
* GTP <=> 7,8-Dihydroneopterin 2',3'-cyclic phosphate. GTP + H2O <=> 7,8-Dihydroneopterin 2',3'-cyclic phosphate + Formate + Diphosphate (R10348, EC 3.5.4.39). Catalysed by GTP cyclohydrolase IV: Maeo_1148.
* 7,8-Dihydroneopterin 2',3'-cyclic phosphate <=> Dihydroneopterin phosphate. 7,8-Dihydroneopterin 2',3'-cyclic phosphate + H2O <=> Dihydroneopterin phosphate (R10344, EC 3.1.4.56). Catalysed by 7,8-dihydroneopterin 2',3'-cyclic phosphate phosphodiesterase: Maeo_0933.
* 7,8-Dihydroneopterin 2',3'-cyclic phosphate <=> 7,8-Dihydroneopterin 2'-phosphate. 7,8-Dihydroneopterin 2',3'-cyclic phosphate + H2O <=> 7,8-Dihydroneopterin 2'-phosphate (R10345, EC 3.1.4.56). Catalysed by 7,8-dihydroneopterin 2',3'-cyclic phosphate phosphodiesterase: Maeo_0933.
* GTP <=> dGTP. GTP + Formate <=> dGTP + CO2 + H2O (R11633, EC 1.1.98.6). Catalysed by ribonucleoside-triphosphate reductase (formate): Maeo_1041.
* AMP <=> Adenine. AMP + Diphosphate <=> Adenine + 5-Phospho-alpha-D-ribose 1-diphosphate (R00190, EC 2.4.2.7). Catalysed by adenine phosphoribosyltransferase: Maeo_1496.
* ATP <=> 3',5'-Cyclic AMP. ATP <=> 3',5'-Cyclic AMP + Diphosphate (R00089, EC 4.6.1.1). Catalysed by adenylate cyclase, class 2: Maeo_0902.
* dATP <=> dADP. dATP + Pyruvate <=> dADP + Phosphoenolpyruvate (R01138, EC 2.7.1.40). Catalysed by pyruvate kinase: Maeo_0544.
* dADP <=> dAMP. ATP + dAMP <=> ADP + dADP (R01547, EC 2.7.4.3). Catalysed by adenylate kinase: Maeo_1130; adenylate kinase: Maeo_0493.
* dAMP <=> Deoxyadenosine. dAMP + H2O <=> Deoxyadenosine + Orthophosphate (R02088, EC 3.1.3.5). Catalysed by 5'/3'-nucleotidase: Maeo_0222.
* ATP <=> dATP. ATP + Formate <=> dATP + CO2 + H2O (R11634, EC 1.1.98.6). Catalysed by ribonucleoside-triphosphate reductase (formate): Maeo_1041.
* 1-(5'-Phosphoribosyl)-5-amino-4-imidazolecarboxamide <=> 5-Amino-4-imidazolecarboxyamide. 1-(5'-Phosphoribosyl)-5-amino-4-imidazolecarboxamide + Diphosphate <=> 5-Amino-4-imidazolecarboxyamide + 5-Phospho-alpha-D-ribose 1-diphosphate (R04378, EC 2.4.2.7). Catalysed by adenine phosphoribosyltransferase: Maeo_1496.
* IMP <=> Inosine. ATP + Inosine <=> ADP + IMP (R01131, EC 2.7.1.73). Catalysed by nucleoside kinase: Maeo_1201.
* Hypoxanthine <=> Adenine. Adenine + H2O <=> Hypoxanthine + Ammonia (R01244, EC 3.5.4.2). Catalysed by adenine deaminase: Maeo_0932.
* 3-Methyl-2-oxobutanoic acid <=> L-Valine. L-Valine + Pyruvate <=> 3-Methyl-2-oxobutanoic acid + L-Alanine (R01215, EC 2.6.1.66). Catalysed by alanine-synthesizing transaminase: Maeo_0984.
* 2-Oxobutanoate <=> Propanoyl-CoA. 2 Oxidized ferredoxin + 2-Oxobutanoate + CoA <=> 2 Reduced ferredoxin + Propanoyl-CoA + CO2 + 2 H+ (R01199, EC 1.2.7.1). Catalysed by pyruvate ferredoxin oxidoreductase alpha subunit: Maeo_0464, Maeo_1283; pyruvate ferredoxin oxidoreductase beta subunit: Maeo_0465, Maeo_1284; pyruvate ferredoxin oxidoreductase delta subunit: Maeo_0463, Maeo_1282; pyruvate ferredoxin oxidoreductase gamma subunit: Maeo_0462, Maeo_1281.
* D-Fructose 1-phosphate <=> Glycerone phosphate. D-Fructose 1-phosphate <=> Glycerone phosphate + D-Glyceraldehyde (R02568, EC 4.1.2.13). Catalysed by fructose 1,6-bisphosphate aldolase/phosphatase: Maeo_0171; fructose-bisphosphate aldolase / 6-deoxy-5-ketofructose 1-phosphate synthase: Maeo_0690; fructose-bisphosphate aldolase / 2-amino-3,7-dideoxy-D-threo-hept-6-ulosonate synthase: Maeo_0316.
* D-Fructose 1-phosphate <=> 6-Deoxy-5-ketofructose 1-phosphate. Methylglyoxal + D-Fructose 1-phosphate <=> D-Glyceraldehyde + 6-Deoxy-5-ketofructose 1-phosphate (R10050, EC 2.2.1.11). Catalysed by fructose-bisphosphate aldolase / 6-deoxy-5-ketofructose 1-phosphate synthase: Maeo_0690.
* beta-D-Glucose <=> beta-D-Glucose 6-phosphate. beta-D-Glucose + ADP <=> beta-D-Glucose 6-phosphate + AMP (R09086, EC 2.7.1.147). Catalysed by ADP-dependent phosphofructokinase/glucokinase: Maeo_0005.
* CMP <=> Cytidine. CMP + H2O <=> Cytidine + Orthophosphate (R00511, EC 3.1.3.5). Catalysed by 5'/3'-nucleotidase: Maeo_0222.
* CMP <=> Cytidine. ATP + Cytidine <=> ADP + CMP (R00513, EC 2.7.1.213). Catalysed by nucleoside kinase: Maeo_1201.
* CDP <=> CMP. ATP + CMP <=> ADP + CDP (R00512, EC 2.7.4.25). Catalysed by CMP/dCMP kinase: Maeo_1127.
* dUDP <=> dUMP. ATP + dUMP <=> ADP + dUDP (R02098, EC 2.7.4.9). Catalysed by dTMP kinase: Maeo_0344.
* dUTP <=> UTP. UTP + Formate <=> dUTP + CO2 + H2O (R11635, EC 1.1.98.6). Catalysed by ribonucleoside-triphosphate reductase (formate): Maeo_1041.
* dCTP <=> dUMP. dCTP + 2 H2O <=> dUMP + Diphosphate + Ammonia (R07307, EC 3.5.4.30). Catalysed by dCTP deaminase (dUMP-forming): Maeo_1411.
* CTP <=> dCTP. CTP + Formate <=> dCTP + CO2 + H2O (R11636, EC 1.1.98.6). Catalysed by ribonucleoside-triphosphate reductase (formate): Maeo_1041.
* L-Lysine <=> (3S)-3,6-Diaminohexanoate (R00461, EC 5.4.3.2). Catalysed by lysine 2,3-aminomutase: Maeo_0240.
* L-Serine <=> 5,10-Methylenetetrahydromethanopterin. L-Serine + 5,6,7,8-Tetrahydromethanopterin <=> 5,10-Methylenetetrahydromethanopterin + Glycine + H2O (R09099, EC 2.1.2.1). Catalysed by glycine hydroxymethyltransferase: Maeo_1046.
* Uroporphyrinogen I <=> Coproporphyrinogen I. Uroporphyrinogen I <=> Coproporphyrinogen I + 4 CO2 (R04972, EC 4.1.1.37). Catalysed by uroporphyrinogen decarboxylase: Maeo_0598, Maeo_0600.
* Protoporphyrin <=> Magnesium protoporphyrin. ATP + Protoporphyrin + Magnesium cation + H2O <=> ADP + Orthophosphate + Magnesium protoporphyrin + 2 H+ (R03877, EC 6.6.1.1). Catalysed by magnesium chelatase subunit I: Maeo_0108.
* UMP <=> Uridine. UMP + H2O <=> Uridine + Orthophosphate (R00963, EC 3.1.3.5). Catalysed by 5'/3'-nucleotidase: Maeo_0222.
* Riboflavin <=> FMN. CTP + Riboflavin <=> CDP + FMN (R08574, EC 2.7.1.161). Catalysed by riboflavin kinase, archaea type: Maeo_0925.
* Thiamin diphosphate <=> Thiamin triphosphate. Thiamin diphosphate + ADP <=> Thiamin triphosphate + AMP (R11319, EC 2.7.4.3). Catalysed by adenylate kinase: Maeo_1130.
* L-Aspartate 4-semialdehyde <=> L-Homocysteine. Hydrogen sulfide + L-Aspartate 4-semialdehyde + 2 Reduced ferredoxin + 2 H+ <=> L-Homocysteine + H2O + 2 Oxidized ferredoxin (R12505, EC 2.8.1.16). Catalysed by L-aspartate semialdehyde sulfurtransferase: Maeo_0793; L-aspartate semialdehyde sulfurtransferase ferredoxin: Maeo_0794.
* Undecaprenyl-diphospho-N-acetylmuramoyl-L-alanyl-D-glutamyl-meso-2,6-diaminopimeloyl-D-alanyl-D-alanine <=> Undecaprenyl-diphospho-N-acetylmuramoyl-(N-acetylglucosamine)-L-alanyl-D-glutamyl-meso-2,6-diaminopimeloyl-D-alanyl-D-alanine. Undecaprenyl-diphospho-N-acetylmuramoyl-L-alanyl-D-glutamyl-meso-2,6-diaminopimeloyl-D-alanyl-D-alanine + UDP-N-acetyl-alpha-D-glucosamine <=> Undecaprenyl-diphospho-N-acetylmuramoyl-(N-acetylglucosamine)-L-alanyl-D-glutamyl-meso-2,6-diaminopimeloyl-D-alanyl-D-alanine + UDP (R05032, EC 2.4.1.227). Catalysed by UDP-N-acetylglucosamine--N-acetylmuramyl-(pentapeptide) pyrophosphoryl-undecaprenol N-acetylglucosamine transferase: Maeo_0820.
* Nicotinate D-ribonucleotide <=> Nicotinate D-ribonucleoside. Nicotinate D-ribonucleotide + H2O <=> Nicotinate D-ribonucleoside + Orthophosphate (R03346, EC 3.1.3.5). Catalysed by 5'/3'-nucleotidase: Maeo_0222.
* NAD+ <=> NADP+. ATP + NAD+ <=> ADP + NADP+ (R00104, EC 2.7.1.23). Catalysed by NAD+ kinase: Maeo_0560.
* dGDP <=> dGTP. dGTP + Pyruvate <=> dGDP + Phosphoenolpyruvate (R01858, EC 2.7.1.40). Catalysed by pyruvate kinase: Maeo_0544.
* dCDP <=> dCMP. ATP + dCMP <=> ADP + dCDP (R01665, EC 2.7.4.25). Catalysed by CMP/dCMP kinase: Maeo_1127.
* Formylmethanofuran <=> Formate. Formylmethanofuran + H2O <=> Formate + Methanofuran (R08060, EC 1.2.7.12). Catalysed by formylmethanofuran dehydrogenase subunit A: Maeo_0083, Maeo_1443; formylmethanofuran dehydrogenase subunit B: Maeo_0085, Maeo_0100, Maeo_1462; formylmethanofuran dehydrogenase subunit C: Maeo_0084, Maeo_1442; formylmethanofuran dehydrogenase subunit D: Maeo_0101, Maeo_1463; 4Fe-4S ferredoxin: Maeo_0635; 4Fe-4S ferredoxin: Maeo_0634; 4Fe-4S ferredoxin: Maeo_0633; formylmethanofuran dehydrogenase subunit E: Maeo_0082, Maeo_0860.
* Formate <=> CO2. Formate + Coenzyme F420 <=> CO2 + Reduced coenzyme F420 (R10797, EC 1.17.98.3). Catalysed by formate dehydrogenase (coenzyme F420) beta subunit: Maeo_0577; formate dehydrogenase (coenzyme F420) alpha subunit: Maeo_0578.
* Links Coenzyme M + 5-Methyl-H4SPT and 2-(Methylthio)ethanesulfonate + Tetrahydrosarcinapterin. 5-Methyl-H4SPT + Coenzyme M + 2 Sodium cation(side 1) <=> Tetrahydrosarcinapterin + 2-(Methylthio)ethanesulfonate + 2 Sodium cation(side 2) (R12291, EC 7.2.1.4). Catalysed by tetrahydromethanopterin S-methyltransferase subunit A: Maeo_1273, Maeo_1274; tetrahydromethanopterin S-methyltransferase subunit B: Maeo_1272; tetrahydromethanopterin S-methyltransferase subunit C: Maeo_1271; tetrahydromethanopterin S-methyltransferase subunit D: Maeo_1270; tetrahydromethanopterin S-methyltransferase subunit E: Maeo_1269; tetrahydromethanopterin S-methyltransferase subunit G: Maeo_1275; tetrahydromethanopterin S-methyltransferase subunit H: Maeo_1276.
* Indole <=> L-Tryptophan. L-Serine + Indole <=> L-Tryptophan + H2O (R00674, EC 4.2.1.20). Catalysed by tryptophan synthase alpha chain: Maeo_1122; tryptophan synthase beta chain: Maeo_1120.
* Thymidine <=> dTMP. dTMP + H2O <=> Thymidine + Orthophosphate (R01569, EC 3.1.3.5). Catalysed by 5'/3'-nucleotidase: Maeo_0222.
* Coenzyme F420 <=> Coenzyme F420-3. ATP + Coenzyme F420 + L-Glutamate <=> ADP + Coenzyme F420-3 + Orthophosphate (R09401, EC 6.3.2.32). Catalysed by gamma-F420-2:alpha-L-glutamate ligase: Maeo_1379.
* 7,8-Diaminononanoate <=> 8-Amino-7-(carboxyamino)nonanoate. 7,8-Diaminononanoate + CO2 <=> 8-Amino-7-(carboxyamino)nonanoate (R12933, EC 6.3.3.3). Catalysed by dethiobiotin synthetase: Maeo_0883.
* Biotin <=> Biotinyl-5'-AMP. ATP + Biotin <=> Diphosphate + Biotinyl-5'-AMP (R01074, EC 6.3.4.15). Catalysed by BirA family transcriptional regulator, biotin operon repressor / biotin---[acetyl-CoA-carboxylase] ligase: Maeo_1029.
* Biotinyl-5'-AMP <=> Holo-[carboxylase]. Biotinyl-5'-AMP + Apo-[carboxylase] <=> AMP + Holo-[carboxylase] (R05145, EC 6.3.4.15). Catalysed by BirA family transcriptional regulator, biotin operon repressor / biotin---[acetyl-CoA-carboxylase] ligase: Maeo_1029.
* HCO3- <=> CO2. HCO3- + H+ <=> CO2 + H2O (R10092, EC 4.2.1.1). Catalysed by carbonic anhydrase: Maeo_0579.
* Starch <=> Dextrin. Starch <=> Dextrin + Maltose (R02112, EC 3.2.1.1). Catalysed by alpha-amylase: Maeo_0011.
* Maltodextrin <=> Maltose. Maltodextrin + H2O <=> Maltose (R11262, EC 3.2.1.1). Catalysed by alpha-amylase: Maeo_0011.
* S-Adenosyl-L-homocysteine <=> S-Inosyl-L-homocysteine. S-Adenosyl-L-homocysteine + H2O <=> S-Inosyl-L-homocysteine + Ammonia (R00193, EC 3.5.4.28). Catalysed by 5-methylthioadenosine/S-adenosylhomocysteine deaminase: Maeo_0556, Maeo_0654.
* S-Inosyl-L-homocysteine <=> L-Homocysteine. S-Inosyl-L-homocysteine + H2O <=> Inosine + L-Homocysteine (R12588, EC 3.13.1.9). Catalysed by S-inosyl-L-homocysteine hydrolase: Maeo_0674.
* Reduced FMN <=> Prenylated FMNH2. Dimethylallyl phosphate + Reduced FMN <=> Prenylated FMNH2 + Orthophosphate (R11225, EC 2.5.1.129). Catalysed by flavin prenyltransferase: Maeo_1261.
* 5,6,7,8-Tetrahydromethanopterin + Formaldehyde <=> 5,10-Methylenetetrahydromethanopterin. 5,6,7,8-Tetrahydromethanopterin + Formaldehyde <=> 5,10-Methylenetetrahydromethanopterin + H2O (R08058, EC 4.2.1.147). Catalysed by bifunctional enzyme Fae/Hps: Maeo_0614.
* Molybdoenzyme molybdenum cofactor <=> Guanylyl molybdenum cofactor. Molybdoenzyme molybdenum cofactor + GTP <=> Guanylyl molybdenum cofactor + Diphosphate (R11581, EC 2.7.7.77). Catalysed by molybdenum cofactor guanylyltransferase: Maeo_1474.
* Propanoate <=> Propanoyl-CoA. ATP + Propanoate + CoA <=> ADP + Orthophosphate + Propanoyl-CoA (R00920, EC 6.2.1.13). Catalysed by acetate---CoA ligase (ADP-forming): Maeo_0034.
* D-Glucose 6-phosphate <=> D-Fructose 6-phosphate (R00771, EC 5.3.1.9). Catalysed by glucose-6-phosphate isomerase: Maeo_0006.
* L-Fuculose 1-phosphate <=> Glycerone phosphate. L-Fuculose 1-phosphate <=> Glycerone phosphate + (S)-Lactaldehyde (R02262, EC 4.1.2.17). Catalysed by L-fuculose-phosphate aldolase: Maeo_0198.
* L-Asparagine <=> L-Aspartate. ATP + L-Aspartate + L-Glutamine + H2O <=> AMP + Diphosphate + L-Asparagine + L-Glutamate (R00578, EC 6.3.5.4). Catalysed by asparagine synthase (glutamine-hydrolysing): Maeo_0205.
* ITP <=> IDP. ITP + H2O <=> IDP + Orthophosphate (R00719, EC 3.6.1.73). Catalysed by inosine/xanthosine triphosphatase: Maeo_1309.
* ITP <=> IMP. ITP + H2O <=> IMP + Diphosphate (R00720, EC 3.6.1.66). Catalysed by XTP/dITP diphosphohydrolase: Maeo_0837.
* ITP <=> IDP. ATP + IDP <=> ADP + ITP (R00722, EC 2.7.4.6). Catalysed by nucleoside-diphosphate kinase: Maeo_0102.
* Deoxycytidine <=> dCMP. dCMP + H2O <=> Deoxycytidine + Orthophosphate (R01664, EC 3.1.3.5). Catalysed by 5'/3'-nucleotidase: Maeo_0222.
* (S)-Lactaldehyde <=> (S)-Lactate. (S)-Lactaldehyde + NAD+ + H2O <=> (S)-Lactate + NADH + H+ (R01446, EC 1.2.1.22). Catalysed by lactaldehyde dehydrogenase: Maeo_1030.
* Nicotinamide-beta-riboside <=> Nicotinamide D-ribonucleotide. Nicotinamide D-ribonucleotide + H2O <=> Nicotinamide-beta-riboside + Orthophosphate (R02323, EC 3.1.3.5). Catalysed by 5'/3'-nucleotidase: Maeo_0222.
* Nicotinamide D-ribonucleotide <=> NAD+. ATP + Nicotinamide D-ribonucleotide <=> Diphosphate + NAD+ (R00137, EC 2.7.7.1). Catalysed by nicotinamide-nucleotide adenylyltransferase: Maeo_0254.
* Deoxyuridine <=> dUMP. dUMP + H2O <=> Deoxyuridine + Orthophosphate (R02102, EC 3.1.3.5). Catalysed by 5'/3'-nucleotidase: Maeo_0222.
* beta-D-Fructose 6-phosphate <=> alpha-D-Glucose 6-phosphate. alpha-D-Glucose 6-phosphate <=> beta-D-Fructose 6-phosphate (R02740, EC 5.3.1.9). Catalysed by glucose-6-phosphate isomerase: Maeo_0006.
* MurAc(oyl-L-Ala-D-gamma-Glu-L-Lys-D-Ala-D-Ala)-diphospho-undecaprenol <=> Undecaprenyl-diphospho-N-acetylmuramoyl-(N-acetylglucosamine)-L-alanyl-gamma-D-glutamyl-L-lysyl-D-alanyl-D-alanine. MurAc(oyl-L-Ala-D-gamma-Glu-L-Lys-D-Ala-D-Ala)-diphospho-undecaprenol + UDP-N-acetyl-alpha-D-glucosamine <=> Undecaprenyl-diphospho-N-acetylmuramoyl-(N-acetylglucosamine)-L-alanyl-gamma-D-glutamyl-L-lysyl-D-alanyl-D-alanine + UDP (R05662, EC 2.4.1.227). Catalysed by UDP-N-acetylglucosamine--N-acetylmuramyl-(pentapeptide) pyrophosphoryl-undecaprenol N-acetylglucosamine transferase: Maeo_0820.
* XTP <=> Xanthosine 5'-phosphate. XTP + H2O <=> Xanthosine 5'-phosphate + Diphosphate (R02720, EC 3.6.1.66). Catalysed by XTP/dITP diphosphohydrolase: Maeo_0837.
* Reduced coenzyme F420 <=> Coenzyme F420. Coenzyme F420 + Hydrogen <=> Reduced coenzyme F420 (R03025, EC 1.12.98.1). Catalysed by coenzyme F420 hydrogenase subunit alpha: Maeo_1045; coenzyme F420 hydrogenase subunit beta: Maeo_1042, Maeo_1303; coenzyme F420 hydrogenase subunit gamma: Maeo_1043.
* 3'-AMP <=> Adenosine. 3'-AMP + H2O <=> Adenosine + Orthophosphate (R01562, EC 3.1.3.6). Catalysed by 5'/3'-nucleotidase: Maeo_0222.
* 3'-UMP <=> Uridine. 3'-UMP + H2O <=> Uridine + Orthophosphate (R01877, EC 3.1.3.6). Catalysed by 5'/3'-nucleotidase: Maeo_0222.
* Carbamate <=> Carbamoyl phosphate. ATP + Carbamate <=> ADP + Carbamoyl phosphate (R01395, EC 6.3.5.5). Catalysed by carbamoyl-phosphate synthase large subunit: Maeo_0044, Maeo_0045, Maeo_0421, Maeo_0467; carbamoyl-phosphate synthase small subunit: Maeo_0466, Maeo_0566.
* Hydrogen selenide <=> Selenophosphoric acid. ATP + Hydrogen selenide + H2O <=> AMP + Selenophosphoric acid + Orthophosphate (R03595, EC 2.7.9.3). Catalysed by selenide, water dikinase: Maeo_0724.
* Selenophosphoric acid <=> L-Selenocysteinyl-tRNA(Sec). L-Seryl-tRNA(Sec) + Selenophosphoric acid <=> L-Selenocysteinyl-tRNA(Sec) + Orthophosphate (R08219, EC 2.9.1.1). Catalysed by L-seryl-tRNA(Ser) seleniumtransferase: Maeo_1169.
* Selenophosphoric acid <=> L-Selenocysteinyl-tRNA(Sec). O-Phosphoseryl-tRNA(Sec) + Selenophosphoric acid + H2O <=> L-Selenocysteinyl-tRNA(Sec) + 2 Orthophosphate (R08224, EC 2.9.1.2). Catalysed by O-phospho-L-seryl-tRNASec:L-selenocysteinyl-tRNA synthase: Maeo_0553.
* Glutaminyl-tRNA <=> L-Glutamyl-tRNA(Gln). Glutaminyl-tRNA + L-Glutamate + Orthophosphate + ADP <=> L-Glutamyl-tRNA(Gln) + L-Glutamine + ATP + H2O (R03905, EC 6.3.5.7). Catalysed by aspartyl-tRNA(Asn)/glutamyl-tRNA(Gln) amidotransferase subunit A: Maeo_1007; aspartyl-tRNA(Asn)/glutamyl-tRNA(Gln) amidotransferase subunit B: Maeo_0443; aspartyl-tRNA(Asn)/glutamyl-tRNA(Gln) amidotransferase subunit C: Maeo_0907; glutamyl-tRNA(Gln) amidotransferase subunit E: Maeo_1132; glutamyl-tRNA(Gln) amidotransferase subunit D: Maeo_1370.
* 3'-CMP <=> Cytidine. 3'-CMP + H2O <=> Cytidine + Orthophosphate (R02370, EC 3.1.3.6). Catalysed by 5'/3'-nucleotidase: Maeo_0222.
* Selenohomocysteine <=> L-Selenomethionine. Selenohomocysteine + 5-Methyltetrahydropteroyltri-L-glutamate <=> L-Selenomethionine + Tetrahydropteroyltri-L-glutamate (R09365, EC 2.1.1.14). Catalysed by 5-methyltetrahydropteroyltriglutamate--homocysteine methyltransferase: Maeo_0931.
* L-Selenomethionine <=> Selenomethionyl-tRNA(Met). ATP + L-Selenomethionine + tRNA(Met) <=> AMP + Diphosphate + Selenomethionyl-tRNA(Met) (R04773, EC 6.1.1.10). Catalysed by methionyl-tRNA synthetase: Maeo_0619.
* Guanosine 3'-phosphate <=> Guanosine. Guanosine 3'-phosphate + H2O <=> Guanosine + Orthophosphate (R02148, EC 3.1.3.6). Catalysed by 5'/3'-nucleotidase: Maeo_0222.
* Cobalt-precorrin 3 <=> Cobalt-precorrin 4. Cobalt-precorrin 3 + S-Adenosyl-L-methionine <=> Cobalt-precorrin 4 + S-Adenosyl-L-homocysteine (R05809, EC 2.1.1.131). Catalysed by precorrin-3B C17-methyltransferase / cobalt-factor III methyltransferase: Maeo_0830.
* (S)-2-Aminobutanoate <=> 2-Oxobutanoate. (S)-2-Aminobutanoate + 2-Oxoglutarate <=> 2-Oxobutanoate + L-Glutamate (R10991, EC 2.6.1.42). Catalysed by branched-chain amino acid aminotransferase: Maeo_1195.

Other genes on the map:
* Maeo_0802: plasma-membrane proton-efflux P-type ATPase [K01535; EC 7.1.2.1]
* Maeo_0059: V/A-type H+/Na+-transporting ATPase subunit G/H [K02107]
* Maeo_0065: ATP synthase, A subunit [K02117; EC 7.1.2.2, 7.2.2.1]
* Maeo_0066: V/A-type H+/Na+-transporting ATPase subunit B [K02118]
* Maeo_0063: V/A-type H+/Na+-transporting ATPase subunit C [K02119]
* Maeo_0067: V/A-type H+/Na+-transporting ATPase subunit D [K02120]
* Maeo_0062: V/A-type H+/Na+-transporting ATPase subunit E [K02121]
* Maeo_0064: V/A-type H+/Na+-transporting ATPase subunit F [K02122]
* Maeo_0060: V/A-type H+/Na+-transporting ATPase subunit I [K02123]
* Maeo_0061: V/A-type H+/Na+-transporting ATPase subunit K [K02124]
* Maeo_0393: glycosyl transferase family 9 [K02849; EC 2.4.99.25]
* Maeo_1265: methyl-coenzyme M reductase subunit D [K03422]
* Maeo_0845: ornithine cyclodeaminase [K28013; EC 4.3.1.12]

This pathway is Metabolic pathways - Methanococcus aeolicus.
KEGG pathway mae01100

Modules complete in this genome:
* Lysine biosynthesis, DAP aminotransferase pathway, aspartate => lysine (M00527)
* Valine/isoleucine biosynthesis, pyruvate => valine / 2-oxobutanoate => isoleucine (M00019)
* Tryptophan biosynthesis, chorismate => tryptophan (M00023)
* Coenzyme M biosynthesis (M00358)
* C10-C20 isoprenoid biosynthesis, bacteria (M00364)
* C10-C20 isoprenoid biosynthesis, archaea (M00365)
* Ornithine biosynthesis, glutamate => ornithine (M00028)
* Adenine ribonucleotide biosynthesis, IMP => ADP,ATP (M00049)
* De novo pyrimidine biosynthesis, glutamine (+ PRPP) => UMP (M00051)
* Pyrimidine ribonucleotide biosynthesis, UMP => UDP/UTP,CDP/CTP (M00052)
* Polyamine biosynthesis, arginine => agmatine => putrescine => spermidine (M00133)
* Glycolysis, core module involving three-carbon compounds (M00002)
* PRPP biosynthesis, ribose-5P => PRPP (M00005)
* Glycolysis (Embden-Meyerhof pathway), glucose => pyruvate (M00001)
* Pentose phosphate pathway, non-oxidative phase, fructose-6P => ribose-5P (M00007)
* Threonine biosynthesis, aspartate => homoserine => threonine (M00018)
* F420 biosynthesis, archaea (M00378)
* Biotin biosynthesis, pimeloyl-ACP/CoA => biotin (M00123)
* Isoleucine biosynthesis, pyruvate => 2-oxobutanoate (M00535)
* Incomplete reductive citrate cycle, acetyl-CoA => oxoglutarate (M00620)
* Acetyl-CoA pathway, CO2 => acetyl-CoA (M00422)
* 2-Oxocarboxylic acid chain extension, 2-oxoglutarate => 2-oxoadipate => 2-oxopimelate => 2-oxosuberate (M00608)
* Methanogenesis, CO2 => methane (M00567)
* V/A-type ATPase, prokaryotes (M00159)
* Biotin biosynthesis, BioW pathway, pimelate => pimeloyl-CoA => biotin (M00577)
* Pentose phosphate pathway, archaea, fructose-6P => ribose-5P (M00580)
* Leucine biosynthesis, 2-oxoisovalerate => 2-oxoisocaproate (M00432)
* Pyruvate oxidation, pyruvate => acetyl-CoA (M00307)
* Nitrogen fixation, nitrogen => ammonia (M00175)
* C5 isoprenoid biosynthesis, mevalonate pathway, archaea (M00849)
* Arginine biosynthesis, ornithine => arginine (M00844)
* dTDP-L-Rha biosynthesis, Glc-1P => dTDP-L-Rha (M00793)
* Molybdenum cofactor biosynthesis, GTP => molybdenum cofactor (M00880)
* UDP-GlcNAc biosynthesis, prokaryotes, Fru-6P => UDP-GlcNAc (M00909)
* Pyridoxal phosphate biosynthesis, R5P + glyceraldehyde-3P + glutamine => pyridoxal-P (M00916)
* Thiamine biosynthesis, archaea, AIR (+ NAD+) => TMP/TPP (M00896)
* Cobalamin biosynthesis, anaerobic, uroporphyrinogen III => sirohydrochlorin => cobyrinate a,c-diamide (M00924)
* UDP-GlcA/GalA biosynthesis, UDP-Glc => UDP-GlcA => UDP-GalA (M00999)
* UDP-ManNAcA biosynthesis, UDP-GlcNAc => UDP-ManNAcA (M01014)
* CMP-Leg5Ac7Ac biosynthesis, UDP-BacNAc4NAc => CMP-Leg5Ac7Ac (M01011)
* GDP-Man biosynthesis, Fru-6P => GDP-Man (M01000)

Related pathways:
* Glycolysis / Gluconeogenesis; Citrate cycle (TCA cycle); Pentose phosphate pathway; Pentose and glucuronate interconversions; Fructose and mannose metabolism; Galactose metabolism; Ascorbate and aldarate metabolism; Fatty acid degradation; Oxidative phosphorylation; Arginine biosynthesis; Purine metabolism; Pyrimidine metabolism; Alanine, aspartate and glutamate metabolism; Glycine, serine and threonine metabolism; Monobactam biosynthesis; Cysteine and methionine metabolism; Valine, leucine and isoleucine degradation; Valine, leucine and isoleucine biosynthesis; Lysine biosynthesis; Lysine degradation; Arginine and proline metabolism; Histidine metabolism; Tyrosine metabolism; Phenylalanine metabolism; Tryptophan metabolism; Phenylalanine, tyrosine and tryptophan biosynthesis; Novobiocin biosynthesis; beta-Alanine metabolism; Selenocompound metabolism; D-Amino acid metabolism; Glutathione metabolism; Starch and sucrose metabolism; Amino sugar and nucleotide sugar metabolism; Streptomycin biosynthesis; Polyketide sugar unit biosynthesis; Acarbose and validamycin biosynthesis; Teichoic acid biosynthesis; Glycerophospholipid metabolism; Pyruvate metabolism; Aminobenzoate degradation; Glyoxylate and dicarboxylate metabolism; Nitrotoluene degradation; Propanoate metabolism; Butanoate metabolism; C5-Branched dibasic acid metabolism; One carbon pool by folate; Methane metabolism; Carbon fixation by Calvin cycle; Other carbon fixation pathways; Thiamine metabolism; Riboflavin metabolism; Vitamin B6 metabolism; Nicotinate and nicotinamide metabolism; Pantothenate and CoA biosynthesis; Biotin metabolism; Lipoic acid metabolism; Folate biosynthesis; Porphyrin metabolism; Terpenoid backbone biosynthesis; Nitrogen metabolism; Sulfur metabolism; Biosynthesis of various plant secondary metabolites
